One subsystem of 184870.0 (lanl/friendlyNets), a genome-scale metabolic model of Varibaculum cambriense: 6 reactions and 10 genes.
The model file names no subsystems; reactions are grouped by the subsystem or pathway that their identifiers have in BiGG, VMH, KEGG or MetaCyc, so a group may be only a fragment of its pathway.

1. propanoyl-CoA:formate C-propanoyltransferase, EC 2.3.1.-, 2.3.1.54
   CoA + 2-Oxobutyrate ⇌ Propionyl-CoA + Formate  (cytosol)
   Genes: WP_101930019.1

2. propanoyl-CoA:phosphate propanoyltransferase, EC 2.3.1.-, 2.3.1.222, 2.3.1.8
   Phosphate + Propionyl-CoA ⇌ Propionyl phosphate + CoA  (cytosol)
   Genes: WP_101930537.1

3. (2S,3R)-3-Hydroxybutane-1,2,3-tricarboxylate hydro-lyase, EC 4.2.1.99
   Methylisocitrate ⇌ cis-2-Methylaconitate + H2O  (cytosol)
   Genes: WP_101929764.1

4. Propane-1,3-diol:NAD+ 1-oxidoreductase, EC 1.1.1.1, 1.1.1.202
   Propanal + NADH + H+ ⇌ Optal + NAD  (cytosol)
   Genes: WP_101929313.1 or WP_101930092.1 or WP_101929303.1

5. Acetoacetyl-CoA:acetate CoA-transferase, EC 2.8.3.-, 2.8.3.8
   Acetate + Acetoacetyl-CoA ⇌ Acetyl-CoA + Acetoacetate  (cytosol)
   Genes: WP_101930245.1 or WP_101930245.1

6. 2-oxobutanoate:ferredoxin 2-oxidoreductase (CoA-propanoylating), EC 1.2.7.1, 1.2.7.2
   CoA + 2-Oxobutyrate + 2 Oxidizedferredoxin → CO2 + H+ + Propionyl-CoA + 2 Reducedferredoxin  (cytosol)
   Genes: WP_101929475.1 or WP_101929476.1 or WP_257876357.1

Subsystem: Propanoate metabolism